Glyoxylate and dicarboxylate metabolism in Actinomyces timonensis DSM 23838
Subsystem of 521393.3 (emmamglass/ProbioticsAndWomensHealth), a genome-scale metabolic model of Actinomyces timonensis DSM 23838. It holds 6 reactions and 11 genes.
The model file names no subsystems; reactions are grouped by the subsystem or pathway that their identifiers have in BiGG, VMH, KEGG or MetaCyc, so a group may be only a fragment of its pathway.
The model names genes by KEGG entries, such as nga:Ngar_c07090. These are probably homologs, not this organism's own genes.

reaction | equation | compartment | EC | gene rule | PMID
rxn01015_c: Hydroxypyruvate Aldose-Ketose-Isomerase | Hydroxypyruvate <-> Tartronate semialdehyde | cytosol | 5.3.1.22 | nga:Ngar_c07090 or asla:NCTC11923_01282 | -
rxn32194_c: Formyltetrahydrofolate Hydrolase | H2O + 10-Formyltetrahydrofolate <-> Formate + H+ + Tetrahydrofolate | cytosol | 3.5.1.10 | actc:CHIBA101_0722 | -
rxn33328_c: Nad+ Oxidoreductase | NAD + Formate -> NADH + CO2 | cytosol | 1.17.1.9, 1.2.1.2 | atw:C0099_14840 | -
rxn19763_c: Aminomethyltransferase | NAD + Glycine + Tetrahydrofolate <-> NADH + CO2 + NH3 + 5-10-Methylenetetrahydrofolate | cytosol | 1.4.4.2, 1.8.1.4, 2.1.2.10 | actc:CHIBA101_1600 or hje:HacjB3_13565 or actp:B6G06_03980 or hae:halTADL_2144 | -
rxn35247_c: Phosphoglycolate Phosphatase, Glyoxysomal | 2-Phosphoglycolate + H2O -> Phosphate + Glycolate | cytosol | 3.1.3.18 | cgy:CGLY_10085 | -
rxn34231_c: (S)-2-Hydroxy-Acid Oxidase | Glycolate + O2 -> Glyoxalate + H2O2 | cytosol | 1.1.3.15 | apak:AP3564_07175 or dal:Dalk_0233 | -